Pantothenate and CoA biosynthesis in Psychrobacter sp.
Subsystem of Psychrobacter_sp__S10_bc08__testmultiplegenomes_RAST_fbamodel_SEED_model (TheMEMOLab/SalmonMicrobialGenomeAtlas_SMGA), a genome-scale metabolic model of Psychrobacter sp.. It holds 12 reactions and 9 genes.
The model file names no subsystems; reactions are grouped by the subsystem or pathway that their identifiers have in BiGG, VMH, KEGG or MetaCyc, so a group may be only a fragment of its pathway.

reaction | equation | compartment | EC | gene rule | PMID
rxn12510_c0: ATP:pantothenate 4'-phosphotransferase | ATP + PAN → ADP + H+ + 4-phosphopantothenate | cytosol_0 | 2.7.1.33 | Psychrobacter_sp._S10_bc08__testmultiplegenomes.RAST.CDS.406 | -
rxn09177_c0: 4 Phosphopantothenate L cysteine ligase | CTP + L-Cysteine + 4-phosphopantothenate → PPi + CMP + 2 H+ + (R)-4'-Phosphopantothenoyl-L-cysteine | cytosol_0 | 6.3.2.5 | Psychrobacter_sp._S10_bc08__testmultiplegenomes.RAST.CDS.1210 | -
rxn02341_c0: N-[(R)-4'-Phosphopantothenoyl]-L-cysteine carboxy-lyase | H+ + (R)-4'-Phosphopantothenoyl-L-cysteine → CO2 + Phosphopantetheine | cytosol_0 | 4.1.1.36 | Psychrobacter_sp._S10_bc08__testmultiplegenomes.RAST.CDS.1210 | -
rxn02175_c0: ATP:pantetheine-4'-phosphate adenylyltransferase | ATP + Phosphopantetheine → PPi + Dephospho-CoA | cytosol_0 | 2.7.7.3 | Psychrobacter_sp._S10_bc08__testmultiplegenomes.RAST.CDS.383 | -
rxn00100_c0: ATP:dephospho-CoA 3'-phosphotransferase | ATP + Dephospho-CoA → ADP + CoA + H+ | cytosol_0 | 2.7.1.24 | Psychrobacter_sp._S10_bc08__testmultiplegenomes.RAST.CDS.740 | -
rxn06022_c0: [Acyl-carrier-protein] 4'-pantetheine-phosphohydrolase | 2 H+ + apo-ACP + Phosphopantetheine → ACP + H2O | cytosol_0 | 3.1.4.14 | unknown gene | -
rxn12512_c0: 4 Phosphopantothenate L cysteine ligase | ATP + L-Cysteine + 4-phosphopantothenate → PPi + AMP + 2 H+ + (R)-4'-Phosphopantothenoyl-L-cysteine | cytosol_0 | 6.3.2.5, 6.3.2.51 | Psychrobacter_sp._S10_bc08__testmultiplegenomes.RAST.CDS.1210 | -
rxn03047_c0: ATP:pantothenate 4'-phosphotransferase | ATP + N-Pantothenoylcysteine → ADP + H+ + (R)-4'-Phosphopantothenoyl-L-cysteine | cytosol_0 | 2.7.1.33 | Psychrobacter_sp._S10_bc08__testmultiplegenomes.RAST.CDS.406 | -
rxn02128_c0: ATP:pantothenate 4'-phosphotransferase | ATP + Pantetheine → ADP + H+ + Phosphopantetheine | cytosol_0 | 2.7.1.33, 2.7.1.34 | Psychrobacter_sp._S10_bc08__testmultiplegenomes.RAST.CDS.406 | -
rxn02186_c0: 2,3-Dihydroxy-3-methylbutanoate:NADP+ oxidoreductase (isomerizing) | NADPH + H+ + ALCTT ⇌ NADP + 2,3-Dihydroxy-isovalerate | cytosol_0 | 1.1.1.86 | Psychrobacter_sp._S10_bc08__testmultiplegenomes.RAST.CDS.137 | -
rxn00898_c0: 2,3-Dihydroxy-3-methylbutanoate hydro-lyase | 2,3-Dihydroxy-isovalerate → H2O + 3-Methyl-2-oxobutanoate | cytosol_0 | 4.2.1.9 | Psychrobacter_sp._S10_bc08__testmultiplegenomes.RAST.CDS.2623 or Psychrobacter_sp._S10_bc08__testmultiplegenomes.RAST.CDS.2621 or Psychrobacter_sp._S10_bc08__testmultiplegenomes.RAST.CDS.2622 | -
rxn00912_c0: 5 10 Methylenetetrahydrofolate 3 methyl 2 oxobutanoate hydroxymethyltransferase | H2O + 3-Methyl-2-oxobutanoate + 5-10-Methylenetetrahydrofolate ⇌ Tetrahydrofolate + 2-Dehydropantoate | cytosol_0 | 2.1.2.11 | Psychrobacter_sp._S10_bc08__testmultiplegenomes.RAST.CDS.663 | -